One subsystem of AGORA2 Campylobacter jejuni subsp jejuni xy259, a genome-scale metabolic model of Campylobacter jejuni subsp jejuni xy259, version 2.01: 27 reactions and 30 genes.

- 1-Pyrroline-4-hydroxy-2-carboxylate + H2O + H+ <=> 2,5-Dioxopentanoate + Ammonium in the cytosol. 1-Pyrroline-4-hydroxy-2-carboxylate aminohydrolase (decyclizing) (EC 3.5.4.22), encoded by CJMHH1_RS00520. MetaNetX MNXR93752.
- 5-Deoxyadenosine + H2O => 5-deoxyribose + Adenine in the cytosol. 5-deoxyadenosine nuclosidase, no gene assigned.
- N(2)-acetyl-L-ornithine + Carbamoyl phosphate => N-Acetyl-L-citrulline + phosphate in the cytosol. N-acetylornithine carbamoyltransferase (EC 2.1.3.9), encoded by CJMHH1_RS00405 or WP_002858130.1. MetaNetX MNXR8742.
- N(2)-acetyl-L-ornithine + 2-Oxoglutarate <=> 2-acetamido-5-oxopentanoate + L-glutamate in the cytosol. acetylornithine transaminase (EC 2.6.1.11), encoded by CJMHH1_RS03285 or WP_002851992.1. MetaNetX MNXR30610.
- ATP + L-glutamate => ADP + L-Glutamate 5-phosphate in the cytosol. glutamate 5-kinase (EC 2.7.2.11), encoded by WP_002851769.1 or CJMHH1_RS07615. MetaNetX MNXR32778.
- L-Glutamate 5-phosphate + H+ + NADPH <=> L-Glutamate 5-semialdehyde + NADP+ + phosphate in the cytosol. Glutamate-5-semialdehyde dehydrogenase, reversible (EC 1.2.1.41), encoded by CJMHH1_RS01820. MetaNetX MNXR2454.
- N(2)-acetyl-L-ornithine + L-glutamate <=> N-acetyl-L-glutamate(2-) + Ornithine in the cytosol. ornithine transacetylase (EC 2.3.1.35), no gene assigned. MetaNetX MNXR32051.
- N-acetyl-L-glutamate(2-) + ATP => N-acetyl-L-gamma-glutamyl phosphate(3-) + ADP in the cytosol. acetylglutamate kinase (EC 2.7.2.8), encoded by (CJMHH1_RS03280 or WP_002851801.1) or (CJMHH1_RS03280 or WP_002851801.1). MetaNetX MNXR382.
- S-Adenosyl-L-methionine + H+ => S-Adenosylmethioninamine + CO2 in the cytosol. Adenosylmethionine Decarboxylase (EC 4.1.1.50), no gene assigned. Rhea 15984; KEGG R00178; MetaNetX MNXR95455.
- Allophanate + H2O + 3 H+ => 2 CO2 + 2 Ammonium in the cytosol. allophanate hydrolase (EC 3.5.1.54), encoded by (WP_002858255.1 or WP_002851148.1) or (CJMHH1_RS09275 and CJMHH1_RS09270). MetaNetX MNXR81667.
- 4-Guanidinobutanamide + H2O => 4-Guanidinobutanoate + Ammonium in the cytosol. amidase (EC 3.5.1.4), encoded by CJMHH1_RS00980. MetaNetX MNXR81677.
- H2O + 2-Phenylacetamide => Ammonium + phenylacetate in the cytosol. amidase (EC 3.5.1.4), encoded by CJMHH1_RS00980. MetaNetX MNXR81678.
- Acetamide + H2O => Acetate + Ammonium in the cytosol. amidase (EC 3.5.1.4), encoded by CJMHH1_RS00980. MetaNetX MNXR81680.
- Acrylamide + H2O => acrylate + Ammonium in the cytosol. amidase (EC 3.5.1.4), encoded by CJMHH1_RS00980. MetaNetX MNXR81681.
- L-arginine + H+ => agmatinium(2+) + CO2 in the cytosol. arginine decarboxylase (EC 4.1.1.19), encoded by CJMHH1_RS07325 or WP_010891885.1. MetaNetX MNXR778.
- agmatinium(2+) + H2O => N-Carbamoylputrescine + Ammonium in the cytosol. Agmantine deiminase (EC 3.5.3.12), encoded by CJMHH1_RS00970. MetaNetX MNXR81576.
- creatinine + H2O + H+ <=> N-Methylhydantoin + Ammonium in the cytosol. Creatinine iminohydrolase, encoded by WP_002853056.1 or CJMHH1_RS01735 or CJMHH1_RS05395.
- 2-Oxoglutarate + erythro-4-hydroxy-L-glutamate(1-) => 4-hydroxy-2-oxoglutarate(2-) + L-glutamate in the cytosol. L-Erythro-4-Hydroxyglutamate:2-Oxoglutarate Aminotransferase (EC 2.6.1.1), encoded by CJMHH1_RS07335 or CJMHH1_RS02925 or WP_002852601.1. MetaNetX MNXR33771.
- gamma-glutamyl-gamma-butyraldehyde + H2O + NADP+ <=> gamma-glutamyl-gamma aminobutyric acid + 2 H+ + NADPH in the cytosol. gamma-glutamyl-gamma aminobutyric acid dehydrogenase (EC 1.2.1.-), encoded by CJMHH1_RS05595 or WP_002852931.1. MetaNetX MNXR2598.
- gamma-glutamyl-gamma-butyraldehyde + H2O + NAD+ <=> gamma-glutamyl-gamma aminobutyric acid + 2 H+ + NADH in the cytosol. Gamma-glutamyl-gamma aminobutyric acid dehydrogenase, NAD (EC 1.2.1.-), encoded by WP_002852931.1 or CJMHH1_RS05595. MetaNetX MNXR85589.
- ATP + Reduced glutathione + Spermidine => ADP + Glutathionylspermidine + H+ + phosphate in the cytosol. Glutathionylspermidine synthetase (EC 6.3.1.8), encoded by WP_002858689.1. MetaNetX MNXR2823.
- 5-Methylthioadenosine + H2O => 5-Methylthio-D-ribose + Adenine in the cytosol. methylthioadenosine nucleosidase (EC 3.2.2.16), no gene assigned. MetaNetX MNXR3638.
- NADP+ + L-proline <=> 1-Pyrroline-5-carboxylate + 2 H+ + NADPH in the cytosol. L-ProlineNADP+ 5-oxidoreductase (EC 1.5.1.2), encoded by WP_002864259.1 or CJMHH1_RS05865. MetaNetX MNXR7299.
- NAD+ + L-proline => 1-Pyrroline-5-carboxylate + 2 H+ + NADH in the cytosol. L-ProlineNAD+ 5-Oxidoreductase (EC 1.5.1.2, 1.5.99.8), encoded by CJMHH1_RS05865 or WP_002864259.1. Rhea 14108; KEGG R01248; MetaNetX MNXR102303.
- FAD + L-proline => 1-Pyrroline-5-carboxylate + FADH2 + H+ in the cytosol. Proline Dehydrogenase (EC 1.5.-.-, 1.5.99.8), encoded by CJMHH1_RS09080. KEGG R10507; MetaNetX MNXR103187.
- trans-4-hydroxy-L-proline + FAD <=> L-1-Pyrroline-3-hydroxy-5-carboxylate + FADH2 + H+ in the cytosol. Proline dehydrogenase (trans-4-Hydroxy-L-proline) (EC 1.5.99.8), encoded by CJMHH1_RS09080. MetaNetX MNXR85051.
- H2O + 2 H+ + Urea => CO2 + 2 Ammonium in the cytosol. urease (EC 3.5.1.5), encoded by CJMHH1_RS00980. MetaNetX MNXR84402.

Subsystem: Arginine and proline metabolism